Pathway: Monobactam biosynthesis - Helicobacter pylori Shi169
KEGG pathway hhq00261
Organism: Helicobacter pylori Shi169 (Prokaryotes > Bacteria > Campylobacterota > Helicobacter)
Projected from a reference pathway through KEGG orthologs, so not all of it need apply to this organism.
Only part of this genome's gene assignments is listed here.
Class: Metabolism > Biosynthesis of other secondary metabolites

Reactions
L-Aspartate => 4-Phospho-L-aspartate. ATP + L-Aspartate <=> ADP + 4-Phospho-L-aspartate (R00480, EC 2.7.2.4). Catalysed by aspartate kinase: HPSH169_06105.
Pyruvate + L-Aspartate 4-semialdehyde => (2S,4S)-4-Hydroxy-2,3,4,5-tetrahydrodipicolinate. L-Aspartate 4-semialdehyde + Pyruvate <=> (2S,4S)-4-Hydroxy-2,3,4,5-tetrahydrodipicolinate + H2O (R10147, EC 4.3.3.7). Catalysed by 4-hydroxy-tetrahydrodipicolinate synthase: HPSH169_02360.
(2S,4S)-4-Hydroxy-2,3,4,5-tetrahydrodipicolinate => 2,3,4,5-Tetrahydrodipicolinate. 2,3,4,5-Tetrahydrodipicolinate + NAD+ + H2O <=> (2S,4S)-4-Hydroxy-2,3,4,5-tetrahydrodipicolinate + NADH + H+ (R04198, EC 1.17.1.8). Catalysed by 4-hydroxy-tetrahydrodipicolinate reductase: HPSH169_02615.
(2S,4S)-4-Hydroxy-2,3,4,5-tetrahydrodipicolinate => 2,3,4,5-Tetrahydrodipicolinate. 2,3,4,5-Tetrahydrodipicolinate + NADP+ + H2O <=> (2S,4S)-4-Hydroxy-2,3,4,5-tetrahydrodipicolinate + NADPH + H+ (R04199, EC 1.17.1.8). Catalysed by 4-hydroxy-tetrahydrodipicolinate reductase: HPSH169_02615.

Other genes on the map
HPSH169_05910: aspartate-semialdehyde dehydrogenase [K00133; EC 1.2.1.11]
